Pyruvate metabolism I: anaplerotic reactions, PEP in Staphylococcus aureus subsp. aureus JH9
Subsystem of Staphylococcus aureus subsp. aureus JH9 SEED model (ModelSEED/ProjectNotebooks), a genome-scale metabolic model of Staphylococcus aureus subsp. aureus JH9. It holds 4 reactions and 4 genes.

- NADP + L-Malate -> NADPH + CO2 + Pyruvate in the cytosol. (S)-Malate:NADP+ oxidoreductase(oxaloacetate-decarboxylating) (EC 1.1.1.38), encoded by peg.1609.
- ATP + Pyruvate + H2CO3 <-> ADP + Phosphate + Oxaloacetate + H+ in the cytosol. Pyruvate:carbon-dioxide ligase (ADP-forming) (EC 6.4.1.1), encoded by peg.27.
- ATP + Oxaloacetate + H+ -> ADP + CO2 + Phosphoenolpyruvate in the cytosol. ATP:oxaloacetate carboxy-lyase (transphosphorylating) (EC 4.1.1.49), encoded by peg.1743.
- ATP + Pyruvate <-> ADP + Phosphoenolpyruvate in the cytosol. ATP:pyruvate O2-phosphotransferase (EC 2.7.1.40), encoded by peg.1606.

Genes: peg.27, peg.1609, peg.1606, peg.1743